Pentose and glucuronate interconversions in Escherichia coli KTE186
Subsystem of AGORA2 Escherichia coli KTE186, a genome-scale metabolic model of Escherichia coli KTE186, version 2.01. It holds 27 reactions and 49 genes.

reaction | equation | compartment | EC | gene rule | PMID
2-dehydro-3-deoxy-D-pentonate aldolase | 2-Dehydro-3-deoxy-L-pentonate ⇌ glycolaldehyde + Pyruvate | cytosol | - | WP_001116472.1 or WP_001198717.1 | -
2-Dehydro-3-deoxy-D-fuconate glycolaldehyde | 2-Dehydro-3-deoxy-D-fuconate ⇌ (R)-lactaldehyde + Pyruvate | cytosol | - | WP_001198717.1 or WP_001116472.1 | -
lacaldehyde reductase (R-propane-1,2-diol forming) | H+ + (R)-lactaldehyde + NADH ⇌ (R)-propane-1,2-diol + NAD+ | cytosol | 1.1.1.77 | WP_016237482.1 or A13I_RS21285 | -
arabinose-5-phosphate isomerase | D-ribulose 5-phosphate(2-) ⇌ D-Arabinose 5-phosphate | cytosol | 5.3.1.13 | A13I_RS21200 or A13I_RS19825 or A13I_RS18535 | -
ATP:D-arabinose 5-phosphotransferase | D-Arabinose + ATP ⇌ ADP + D-Arabinose 5-phosphate + H+ | cytosol | - | A13I_RS15380 or A13I_RS16120 | -
altronate hydrolase | D-Altronate → 2-Dehydro-3-deoxy-D-gluconate + H2O | cytosol | 4.2.1.7 | WP_001199372.1 or A13I_RS19015 | -
2-dehydro-3-deoxygluconokinase | 2-Dehydro-3-deoxy-D-gluconate + ATP → 2-Dehydro-3-deoxy-D-gluconate 6-phosphate + ADP + H+ | cytosol | 2.7.1.178, 2.7.1.45 | A13I_RS16945 | -
L-arabinose isomerase | L-arabinose ⇌ L-Ribulose | cytosol | 5.3.1.4 | (A13I_RS11685 or WP_000151734.1) or (A13I_RS03590 or WP_001170605.1 or A13I_RS01270) | -
D ribose aldose ketose isomerase | D-ribose ⇌ D-ribulose | cytosol | - | A13I_RS05070 | -
L-Galactono-1,4-lactone:oxygen 3-oxidoreductase | L-Galactono-1,4-lactone + O2 ⇌ L-ascorbate + Hydrogen peroxide + H+ | cytosol | - | WP_000853959.1 | -
D-Gluconate:NAD+ 5-oxidoreductase | D-gluconate + NAD+ ⇌ 5-Dehydro-D-gluconate + H+ + NADH | cytosol | - | WP_000998696.1 | -
D-Galactono-1,4-lactone hydroxyacylhydrolase | gamma-D-Galactonolactone + H2O ⇌ D-Galactonate + H+ | cytosol | - | WP_000635528.1 | -
ATP:D-galacturonate 1-phosphotransferase | ATP + D-Galacturonate ⇌ ADP + D-Galacturonate 1-phosphate | cytosol | - | WP_001295424.1 | -
glucuronate isomerase (D-glucuronate) | D-glucuronate ⇌ D-Fructuronate | cytosol | 5.3.1.12 | A13I_RS19010 or WP_000187442.1 | -
Mannonate oxidoreductase | D-Mannonate + NAD+ ⇌ D-Fructuronate + H+ + NADH | cytosol | 1.1.1.57 | A13I_RS19440 or WP_000016339.1 or WP_001091922.1 or WP_000526702.1 or A13I_RS12430 or WP_000208180.1 or A13I_RS04160 | -
glucuronate isomerase (D-galacturonate) | D-Galacturonate ⇌ D-Tagaturonate | cytosol | 5.3.1.12 | WP_000187442.1 or A13I_RS19010 | -
tagaturonate reductase | D-Altronate + NAD+ ⇌ H+ + NADH + D-Tagaturonate | cytosol | 1.1.1.58 | A13I_RS04250 or WP_048902349.1 | -
3-keto-L-gulonate 6-phosphate decarboxylase | 3-keto-L-gulonate-6-phosphate + H+ → CO2 + L-Xylulose 5-phosphate | cytosol | 4.1.1.85 | A13I_RS13300 | -
L-ribulose-5-phosphate 3-epimerase | L-Ribulose 5-phosphate ⇌ L-Xylulose 5-phosphate | cytosol | 5.1.3.22, 5.-.-.- | 1181732.3.1478_38.peg | -
D-mannonate hydrolyase | D-Mannonate → 2-Dehydro-3-deoxy-D-gluconate + H2O | cytosol | 4.2.1.8 | A13I_RS12435 or WP_000438571.1 | -
ATP:D-ribulose-5-phosphate 1-phosphotransferase | ATP + D-ribulose 5-phosphate(2-) ⇌ ADP + H+ + D-Ribulose 1,5-bisphosphate | cytosol | 2.7.1.19 | WP_001274684.1 or A13I_RS12050 | -
L-ribulose-phosphate 4-epimerase | L-Ribulose 5-phosphate ⇌ D-xylulose 5-phosphate(2-) | cytosol | 5.1.3.4 | A13I_RS11690 or WP_000888696.1 or WP_000893114.1 | -
UDP-glucose 4,6-hydro-lyase (UDP-4-dehydro-6-deoxy-D-glucose-forming) | UDPglucose ⇌ H2O + UDP-4-dehydro-6-deoxy-D-glucose | cytosol | - | WP_000438571.1 or A13I_RS12435 | -
UDPglucoseNAD+ oxidoreductase | H2O + 2 NAD+ + UDPglucose ⇌ 3 H+ + 2 NADH + UDP-D-glucuronate | cytosol | 1.1.1.22 | WP_000704862.1 or A13I_RS01365 | -
xylose isomerase | aldehydo-D-xylose ⇌ D-xylulose | cytosol | 5.3.1.5 | (A13I_RS16760 or WP_001149592.1) or (A13I_RS14395 or WP_000789981.1) | -
3-Dehydro-L-gulonate:NAD+ 2-oxidoreductase | 3-dehydro-L-gulonate + NADP+ ⇌ (4R,5S)-4,5,6-trihydroxy-2,3-dioxohexanoate + H+ + NADPH | cytosol | 1.1.1.130 | A13I_RS16710 or A13I_RS16710 | -
2,3 dioxo-L-gulonate reductase | (4R,5S)-4,5,6-trihydroxy-2,3-dioxohexanoate + H+ + NADH → 3-dehydro-L-gulonate + NAD+ | cytosol | 1.1.1.- | A13I_RS16710 or A13I_RS16710 | -